Cardiolipin Biosynthesis CL(i-14:0/18:2(9Z,11Z)/21:0/24:0) (SMP0324166)

Organism: Mus musculus
Category: Metabolite Pathway / Metabolic

Reactions among these elements:
1. Dihydroxyacetone phosphate + NADH => Glycerol 3-phosphate + NAD; enzyme: Glycerol-3-phosphate dehydrogenase [NAD(+)], cytoplasmic (Gpd1)
2. Isotetradecanoyl-CoA + Glycerol 3-phosphate => Coenzyme A + LysoPA(i-14:0/0:0); enzyme: Glycerol-3-phosphate acyltransferase

Proteins:
Glycerol-3-phosphate dehydrogenase [NAD(+)], cytoplasmic (Gpd1, P13707); Glycerol-3-phosphate dehydrogenase [NAD(+)], cytoplasmic (Gpd1, Q5DTS5); 1-Acyl-sn-glycerol-3-phosphate acyltransferase epsilon (Agpat5, Q9D1E8); 1-acyl-sn-glycerol-3-phosphate acyltransferase epsilon (Agpat5, Q8CGN6); Phosphatidate cytidylyltransferase 2 (Cds2, Q99L43); Phosphatidate cytidylyltransferase 2 (Cds2, Q6NSU1); CDP-diacylglycerol--glycerol-3-phosphate 3-phosphatidyltransferase, mitochondrial (Pgs1, Q8BHF7); CDP-diacylglycerol--glycerol-3-phosphate 3-phosphatidyltransferase, mitochondrial (Pgs1, Q8R4R7); Phosphatidylglycerophosphatase and protein-tyrosine phosphatase 1 (Ptpmt1, Q66GT5); Phosphatidylglycerophosphatase and protein-tyrosine phosphatase 1 (Ptpmt1, Q9D622); Glycerol-3-phosphate acyltransferase; Cardiolipin synthase

Genes in the diagram:
Gpam, Crls1

Metabolites:
(9Z,11Z)-Octadecadienoyl-CoA; CDP-DG(i-14:0/18:2(9Z,11Z)); Coenzyme A; Cytidine monophosphate; Cytidine triphosphate; Dihydroxyacetone phosphate; Glycerol 3-phosphate; Hydrogen Ion; Isotetradecanoyl-CoA; LysoPA(i-14:0/0:0); NAD; NADH; PG(16:0/16:0); Phosphate; Pyrophosphate; Water

Description:
Cardiolipin (CL) is an important component of the inner mitochondrial membrane where it constitutes about 20% of the total lipid composition. It is essential for the optimal function of numerous enzymes that are involved in mitochondrial energy metabolism (Wikipedia). Cardiolipin biosynthesis occurs mainly in the mitochondria, but there also exists an alternative synthesis route for CDP-diacylglycerol that takes place in the endoplasmic reticulum. This second route may supplement this pathway. All membrane-localized enzymes are coloured dark green in the image. First, dihydroxyacetone phosphate (or glycerone phosphate) from glycolysis is used by the cytosolic enzyme glycerol-3-phosphate dehydrogenase [NAD(+)] to synthesize sn-glycerol 3-phosphate. Second, the mitochondrial outer membrane enzyme glycerol-3-phosphate acyltransferase esterifies an acyl-group to the sn-1 position of sn-glycerol 3-phosphate to form 1-acyl-sn-glycerol 3-phosphate (lysophosphatidic acid or LPA). Third, the enzyme 1-acyl-sn-glycerol-3-phosphate acyltransferase converts LPA into phosphatidic acid (PA or 1,2-diacyl-sn-glycerol 3-phosphate) by esterifying an acyl-group to the sn-2 position of the glycerol backbone. PA is then transferred to the inner mitochondrial membrane to continue cardiolipin synthesis. Fourth, magnesium-dependent phosphatidate cytidylyltransferase catalyzes the conversion of PA into CDP-diacylglycerol. Fifth, CDP-diacylglycerol--glycerol-3-phosphate 3-phosphatidyltransferase synthesizes phosphatidylglycerophosphate (PGP). Sixth, phosphatidylglycerophosphatase and protein-tyrosine phosphatase dephosphorylates PGP to form phosphatidylglycerol (PG). Last, cardiolipin synthase catalyzes the synthesis of cardiolipin by transferring a phosphatidyl group from a second CDP-diacylglycerol to PG. It requires a divalent metal cation cofactor.

References:
PMID 3027100, PMID 3755721, PMID 3015943, PMID 1721057, PMID 16682971, PMID 16141072